Path2Models BMID000000140808: genome-scale metabolic model of Rhodothermus marinus SG0.5JP17-172
Generated automatically from KEGG and MetaCyc with the SuBliMinaL Toolbox for the Path2Models project (PMID 24180668). The file also holds 1858 placeholder transport steps without genes, one for each metabolite, which are not listed.

The model has 1846 reactions, 3653 metabolites and 1290 genes. Metabolites by compartment: intracellular 1810, extracellular 1810, biomass 33.
The model assigns no subsystems; reactions are grouped by the KEGG pathway of their KEGG reaction, so a group may be only a fragment of its pathway. Arrows are two-way because the pipeline did not curate directions.

Subsystems (reactions, genes):
- Reactions with no subsystem: 761, 474
- Purine metabolism: 82, 94
- Pyrimidine metabolism: 75, 70
- Arginine and proline metabolism: 45, 63
- Glycolysis / Gluconeogenesis: 40, 70
- Pyruvate metabolism: 40, 64
- Amino sugar and nucleotide sugar metabolism: 36, 54
- Fatty acid biosynthesis: 36, 17
- Cysteine and methionine metabolism: 31, 38
- Carbon fixation pathways in prokaryotes: 30, 64
- Fatty acid degradation: 30, 24
- Phenylalanine, tyrosine and tryptophan biosynthesis: 30, 42
- Porphyrin and chlorophyll metabolism: 30, 36
- Glycine, serine and threonine metabolism: 29, 48
- Alanine, aspartate and glutamate metabolism: 29, 53
- Folate biosynthesis: 28, 26
- Methane metabolism: 27, 54
- Starch and sucrose metabolism: 27, 34
- One carbon pool by folate: 27, 21
- Citrate cycle (TCA cycle): 26, 45
- Aminoacyl-tRNA biosynthesis: 26, 47
- Galactose metabolism: 25, 17
- Glyoxylate and dicarboxylate metabolism: 25, 37
- Valine, leucine and isoleucine biosynthesis: 25, 23
- Valine, leucine and isoleucine degradation: 24, 24
- Carbon fixation in photosynthetic organisms: 23, 31
- Pentose phosphate pathway: 21, 36
- Fructose and mannose metabolism: 21, 30
- Butanoate metabolism: 20, 36
- Fatty acid elongation: 20, 13
- Pantothenate and CoA biosynthesis: 20, 28
- Nicotinate and nicotinamide metabolism: 20, 27
- Terpenoid backbone biosynthesis: 19, 20
- Ubiquinone and other terpenoid-quinone biosynthesis: 18, 18
- Lysine biosynthesis: 18, 25
- Histidine metabolism: 18, 25
- Pentose and glucuronate interconversions: 17, 17
- Phenylalanine metabolism: 17, 25
- Nitrogen metabolism: 16, 22
- Propanoate metabolism: 15, 22
- Vitamin B6 metabolism: 15, 12
- Peptidoglycan biosynthesis: 14, 22
- Biotin metabolism: 14, 15
- Glutathione metabolism: 13, 18
- Glycerophospholipid metabolism: 13, 20
- Thiamine metabolism: 13, 16
- Lysine degradation: 12, 15
- Tryptophan metabolism: 12, 18
- Sulfur metabolism: 11, 12
- Tyrosine metabolism: 11, 8
- Biosynthesis of unsaturated fatty acids: 10, 12
- Benzoate degradation: 10, 15
- Cyanoamino acid metabolism: 10, 20
- Riboflavin metabolism: 10, 10
- alpha-Linolenic acid metabolism: 9, 7
- Geraniol degradation: 8, 3
- Selenocompound metabolism: 8, 10
- Streptomycin biosynthesis: 7, 14
- Phenylpropanoid biosynthesis: 7, 6
- Aminobenzoate degradation: 6, 8
- D-Glutamine and D-glutamate metabolism: 6, 20
- Chlorocyclohexane and chlorobenzene degradation: 6, 2
- Steroid degradation: 6, 0
- Inositol phosphate metabolism: 5, 6
- Taurine and hypotaurine metabolism: 5, 9
- C5-Branched dibasic acid metabolism: 5, 12
- Glycerolipid metabolism: 5, 9
- beta-Alanine metabolism: 4, 8
- Tropane, piperidine and pyridine alkaloid biosynthesis: 4, 5
- Polyketide sugar unit biosynthesis: 4, 9
- Toluene degradation: 4, 3
- Lipoic acid metabolism: 4, 2
- Carotenoid biosynthesis: 4, 2
- Glucosinolate biosynthesis: 3, 2
- Isoquinoline alkaloid biosynthesis: 3, 3
- Retinol metabolism: 3, 2
- Glycosaminoglycan degradation: 3, 2
- Xylene degradation: 3, 3
- Primary bile acid biosynthesis: 3, 2
- Sesquiterpenoid and triterpenoid biosynthesis: 3, 1
- Ascorbate and aldarate metabolism: 2, 5
- Synthesis and degradation of ketone bodies: 2, 4
- Tetracycline biosynthesis: 2, 5
- Novobiocin biosynthesis: 2, 4
- Caprolactam degradation: 2, 4
- Fluorobenzoate degradation: 2, 1
- D-Alanine metabolism: 2, 6
- Chloroalkane and chloroalkene degradation: 2, 1
- Naphthalene degradation: 2, 1
- Limonene and pinene degradation: 2, 1
- Arachidonic acid metabolism: 2, 6
- Glycosphingolipid biosynthesis - ganglio series: 2, 1
- Dioxin degradation: 2, 3
- Steroid biosynthesis: 2, 1
- Biosynthesis of siderophore group nonribosomal peptides: 1, 2
- Biosynthesis of type II polyketide products: 1, 1
- Aflatoxin biosynthesis: 1, 4
- Benzoxazinoid biosynthesis: 1, 4
- Butirosin and neomycin biosynthesis: 1, 1
- Biosynthesis of vancomycin group antibiotics: 1, 3
- Nitrotoluene degradation: 1, 8
- Zeatin biosynthesis: 1, 1
- Lipopolysaccharide biosynthesis: 1, 1
- N-Glycan biosynthesis: 1, 1
- Biosynthesis of ansamycins: 1, 1
- Styrene degradation: 1, 2
- Flavonoid biosynthesis: 1, 1
- Stilbenoid, diarylheptanoid and gingerol biosynthesis: 1, 1
- Insect hormone biosynthesis: 1, 0

Biomass reaction BIOMASS_REACTION: glycine + L-tyrosine zwitterion + L-aspartate(1-) + L-lysinium(1+) + L-threonine zwitterion + L-isoleucine zwitterion + L-leucine zwitterion + L-valine zwitterion + L-argininium(1+) + L-asparagine zwitterion + glutamate(1-) + L-glutamine zwitterion + L-proline + L-histidine zwitterion + L-alanine zwitterion + L-serine + L-cysteine zwitterion + L-methionine zwitterion + L-phenylalanine + L-tryptophan zwitterion + AMP + GMP(3-) + CMP + UMP(2-) + dAMP + dGMP(2-) + dCMP(2-) + dTMP + glycogen + ATP => ADP + phosphate + biomass